Pathway: Lysine biosynthesis - Xanthomonas citri pv. fuscans
KEGG pathway xfu00300
Organism: Xanthomonas citri pv. fuscans (Prokaryotes > Bacteria > other Gammaproteobacteria > Xanthomonas)
The steps and any description are KEGG's general ones. This genome's genes are matched to them by orthology.
Class: Metabolism > Amino acid metabolism

## Lysine biosynthesis, succinyl-DAP pathway, aspartate => lysine (module M00016, complete in this genome)
(1) L-Aspartate => 4-Phospho-L-aspartate. ATP + L-Aspartate <=> ADP + 4-Phospho-L-aspartate (R00480, EC 2.7.2.4). Catalysed by bifunctional aspartokinase / homoserine dehydrogenase 1: thrA (XFF4834R_chr19650); bifunctional diaminopimelate decarboxylase / aspartate kinase: lysA (XFF4834R_chr17280).
(2) 4-Phospho-L-aspartate => L-Aspartate 4-semialdehyde. L-Aspartate 4-semialdehyde + Orthophosphate + NADP+ <=> 4-Phospho-L-aspartate + NADPH + H+ (R02291, EC 1.2.1.11). Catalysed by aspartate-semialdehyde dehydrogenase: asd (XFF4834R_chr27200).
(3) L-Aspartate 4-semialdehyde => (2S,4S)-4-Hydroxy-2,3,4,5-tetrahydrodipicolinate. L-Aspartate 4-semialdehyde + Pyruvate <=> (2S,4S)-4-Hydroxy-2,3,4,5-tetrahydrodipicolinate + H2O (R10147, EC 4.3.3.7). Catalysed by 4-hydroxy-tetrahydrodipicolinate synthase: dapA1 (XFF4834R_chr27520).
(4) (2S,4S)-4-Hydroxy-2,3,4,5-tetrahydrodipicolinate => 2,3,4,5-Tetrahydrodipicolinate. 2,3,4,5-Tetrahydrodipicolinate + NAD+ + H2O <=> (2S,4S)-4-Hydroxy-2,3,4,5-tetrahydrodipicolinate + NADH + H+ (R04198, EC 1.17.1.8). Catalysed by 4-hydroxy-tetrahydrodipicolinate reductase: dapB (XFF4834R_chr20050). Alternatively: 2,3,4,5-Tetrahydrodipicolinate + NADP+ + H2O <=> (2S,4S)-4-Hydroxy-2,3,4,5-tetrahydrodipicolinate + NADPH + H+ (R04199, EC 1.17.1.8). Catalysed by 4-hydroxy-tetrahydrodipicolinate reductase: dapB.
(5) 2,3,4,5-Tetrahydrodipicolinate => N-Succinyl-2-L-amino-6-oxoheptanedioate. Succinyl-CoA + 2,3,4,5-Tetrahydrodipicolinate + H2O <=> CoA + N-Succinyl-2-L-amino-6-oxoheptanedioate (R04365, EC 2.3.1.117). Catalysed by 2,3,4,5-tetrahydropyridine-2,6-dicarboxylate N-succinyltransferase: dapD (XFF4834R_chr30660).
(6) N-Succinyl-2-L-amino-6-oxoheptanedioate <=> N-Succinyl-LL-2,6-diaminoheptanedioate. N-Succinyl-LL-2,6-diaminoheptanedioate + 2-Oxoglutarate <=> N-Succinyl-2-L-amino-6-oxoheptanedioate + L-Glutamate (R04475, EC 2.6.1.17). Catalysed by acetylornithine/N-succinyldiaminopimelate aminotransferase: argD (XFF4834R_chr12180).
(7) N-Succinyl-LL-2,6-diaminoheptanedioate => LL-2,6-Diaminoheptanedioate. N-Succinyl-LL-2,6-diaminoheptanedioate + H2O <=> Succinate + LL-2,6-Diaminoheptanedioate (R02734, EC 3.5.1.18). Catalysed by succinyl-diaminopimelate desuccinylase: dapE (XFF4834R_chr30640).
(8) LL-2,6-Diaminoheptanedioate <=> meso-2,6-Diaminoheptanedioate (R02735, EC 5.1.1.7). Catalysed by diaminopimelate epimerase: dapF (XFF4834R_chr06430).
(9) meso-2,6-Diaminoheptanedioate => L-Lysine. meso-2,6-Diaminoheptanedioate <=> L-Lysine + CO2 (R00451, EC 4.1.1.20). Catalysed by diaminopimelate decarboxylase: XFF4834R_chr14500; bifunctional diaminopimelate decarboxylase / aspartate kinase: lysA.

## Further reactions
2-Oxoadipate <=> L-2-Aminoadipate. L-2-Aminoadipate + 2-Oxoglutarate <=> 2-Oxoadipate + L-Glutamate (R01939, EC 2.6.1.39). Catalysed by 2-aminoadipate transaminase: XFF4834R_chr20030.
meso-2,6-Diaminoheptanedioate => UDP-N-acetylmuramoyl-L-alanyl-gamma-D-glutamyl-meso-2,6-diaminopimelate. ATP + UDP-N-acetylmuramoyl-L-alanyl-D-glutamate + meso-2,6-Diaminoheptanedioate <=> ADP + Orthophosphate + UDP-N-acetylmuramoyl-L-alanyl-gamma-D-glutamyl-meso-2,6-diaminopimelate (R02788, EC 6.3.2.13). Catalysed by UDP-N-acetylmuramoyl-L-alanyl-D-glutamate--2,6-diaminopimelate ligase: murE (XFF4834R_chr07790).
UDP-N-acetylmuramoyl-L-alanyl-gamma-D-glutamyl-meso-2,6-diaminopimelate => UDP-N-acetylmuramoyl-L-alanyl-D-glutamyl-6-carboxy-L-lysyl-D-alanyl-D-alanine. ATP + UDP-N-acetylmuramoyl-L-alanyl-gamma-D-glutamyl-meso-2,6-diaminopimelate + D-Alanyl-D-alanine <=> ADP + Orthophosphate + UDP-N-acetylmuramoyl-L-alanyl-D-glutamyl-6-carboxy-L-lysyl-D-alanyl-D-alanine (R04617, EC 6.3.2.10). Catalysed by UDP-N-acetylmuramoyl-tripeptide--D-alanyl-D-alanine ligase: murF (XFF4834R_chr07800).
L-Homoserine <=> L-Aspartate 4-semialdehyde. L-Homoserine + NAD+ <=> L-Aspartate 4-semialdehyde + NADH + H+ (R01773, EC 1.1.1.3). Catalysed by homoserine dehydrogenase: XFF4834R_chr16020; bifunctional aspartokinase / homoserine dehydrogenase 1: thrA.
L-Homoserine <=> L-Aspartate 4-semialdehyde. L-Homoserine + NADP+ <=> L-Aspartate 4-semialdehyde + NADPH + H+ (R01775, EC 1.1.1.3). Catalysed by homoserine dehydrogenase: XFF4834R_chr16020; bifunctional aspartokinase / homoserine dehydrogenase 1: thrA.

## Modules complete in this genome
Lysine biosynthesis, succinyl-DAP pathway, aspartate => lysine (M00016)
